palmitoleate biosynthesis II (plants and bacteria) in an organism or community that the file does not name
Subsystem of GCA_040096145.1 (dienerlab/2026_strain_course), a genome-scale metabolic model of an organism or community that the file does not name. It holds 5 reactions and 4 genes.

- H2O + Dodecanoyl-ACP → H+ + ACP + ddca in the cytosol. Dodecanoyl-[acyl-carrier-protein] hydrolase (EC 3.1.2.14), encoded by JBBMFH010000006_1_108 or JBBMFH010000006_1_99 or JBBMFH010000014_1_37 or JBBMFH010000014_1_77.
- H2O + Decanoyl-ACP → H+ + ACP + Decanoate in the cytosol. fatty-acyl-ACP hydrolase (EC 3.1.2.14), encoded by JBBMFH010000006_1_108.
- H2O + Myristoyl-ACP → H+ + ACP + Myristic acid in the cytosol. fatty-acyl-ACP hydrolase (EC 3.1.2.14), encoded by JBBMFH010000006_1_108.
- H2O + Octanoyl-ACP → H+ + ACP + octanoate in the cytosol. fatty-acyl-ACP hydrolase (EC 3.1.2.14), encoded by JBBMFH010000006_1_108.
- H2O + Octadecanoyl-ACP → H+ + ACP + ocdca in the cytosol. fatty-acyl-ACP hydrolase (EC 3.1.2.14), encoded by JBBMFH010000006_1_108.

Genes: JBBMFH010000006_1_108, JBBMFH010000006_1_99, JBBMFH010000014_1_37, JBBMFH010000014_1_77